# Oxidative phosphorylation - Mesomycoplasma hyopneumoniae 7422
KEGG pathway mhyo00190
Organism: Mesomycoplasma hyopneumoniae 7422 (Prokaryotes > Bacteria > Mycoplasmatota > Mesomycoplasma)
Derived from the reference map by orthology, which does not show that the pathway is active here.
Class: Metabolism > Energy metabolism

## Genes
- MHL_2718: inorganic pyrophosphatase [K01507; EC 3.6.1.1]
- atpB (MHL_2801): F-type H+-transporting ATPase subunit a [K02108]
- atpF (MHL_0206): F-type H+-transporting ATPase subunit b [K02109]
- atpE (MHL_0205): F-type H+-transporting ATPase subunit c [K02110]
- atpA (MHL_1747): F-type H+/Na+-transporting ATPase subunit alpha [K02111; EC 7.1.2.2, 7.2.2.1]
- MHL_3411: F-type H+/Na+-transporting ATPase subunit alpha [K02111; EC 7.1.2.2, 7.2.2.1]
- atpD (MHL_0224): F-type H+/Na+-transporting ATPase subunit beta [K02112; EC 7.1.2.2, 7.2.2.1]
- MHL_1743: F-type H+/Na+-transporting ATPase subunit beta [K02112; EC 7.1.2.2, 7.2.2.1]
- atpH (MHL_0213): F-type H+-transporting ATPase subunit delta [K02113]
- atpG (MHL_0218): F-type H+-transporting ATPase subunit gamma [K02115]
